cis-genanyl-CoA degradation in Isoalcanivorax pacificus
Subsystem of Alcanivorax-pacificus (paromita98/RECONSTRUCTION-OF-GENOME-SCALE-METABOLIC-MODEL), a genome-scale metabolic model of Isoalcanivorax pacificus. It holds 5 reactions and 7 genes.

1. 3-hydroxy-3-(4-methylpent-3-en-1-yl)glutaryl-CoA acetate-lyase (7-methyl-3-oxooct-6-enoyl-CoA-forming) (rxn07879_c0), EC 4.1.3.4
   3-Hydroxy-3-(4-methylpent-3-en-1-yl)glutaryl-CoA <=> Acetate + 7-Methyl-3-oxo-6-octenoyl-CoA  (cytosol)
   Genes: NZ_CP004387_1_130864_131742

2. Acetate:CoA ligase (AMP-forming) (rxn00175_c0), EC 6.2.1.1
   ATP + CoA + Acetate => PPi + H+ + AMP + Acetyl-CoA  (cytosol)
   Genes: NZ_CP004387_1_3467316_3469235 or NZ_CP004387_1_3580143_3582077

3. ATP:acetate adenylyltransferase (rxn00226_c0), EC 6.2.1.1
   ATP + Acetate => PPi + Acetyl adenylate  (cytosol)
   Genes: NZ_CP004387_1_3467316_3469235 or NZ_CP004387_1_3580143_3582077

4. acetyl adenylate:CoA acetyltransferase (rxn00176_c0), EC 6.2.1.1
   CoA + Acetyl adenylate => H+ + AMP + Acetyl-CoA  (cytosol)
   Genes: NZ_CP004387_1_3467316_3469235 or NZ_CP004387_1_3580143_3582077

5. geranoyl-CoA:carbon-dioxide ligase (ADP-forming) (rxn11569_c0), EC 6.4.1.5
   ATP + H2CO3 + Geranoyl-CoA <=> Phosphate + H+ + ADP + Isohexenyl-glutaconyl-CoA  (cytosol)
   Genes: (NZ_CP004387_1_1924425_1922467 or NZ_CP004387_1_2290042_2291898) and (NZ_CP004387_1_1926837_1925233 or NZ_CP004387_1_2286359_2287972)